Glycerophospholipid metabolism in Staphylococcus aureus subsp aureus 21196
Subsystem of AGORA2 Staphylococcus aureus subsp aureus 21196, a genome-scale metabolic model of Staphylococcus aureus subsp aureus 21196, version 2.01. It holds 161 reactions and 22 genes.

reaction | equation | compartment | EC | gene rule | PMID
14-methyl-hexa-decanoyl-ACP[acyl-carrier-protein] transferase | 14-methyl-hexa-decanoyl-ACP + CoA <-> acyl carrier protein + fa12coa,Anteiso-C17:0 CoA Anteisoheptadecanoyl-CoA | cytosol | 2.3.1.180 | SA21196_RS12365 | -
2-methylbutanoyl-CoA[acyl-carrier-protein] transferase | 2-methylbutanoyl-CoA(4-) + acyl carrier protein <-> 2-methylbutanoyl-ACP,2-methylbutyryl-ACP + CoA | cytosol | 2.3.1.180 | SA21196_RS12365 | -
12-methyl-tetra-decanoyl-ACP[acyl-carrier-protein] transferase | 12-methyl-tetra-decanoyl-ACP + CoA <-> acyl carrier protein + fa4coa,Anteiso-C15:0 CoA Anteisopentadecanoyl-CoA | cytosol | 2.3.1.180 | SA21196_RS12365 | -
2-methylpropionyl-CoA[acyl-carrier-protein] transferase | acyl carrier protein + isobutyryl-CoA(4-) <-> 2-methylpropionyl-ACP,isobutyryl-ACP + CoA | cytosol | 2.3.1.180 | SA21196_RS12365 | -
14-methyl-pentadecanoyl-ACP[acyl-carrier-protein] transferase | 14-methyl-pentadecanoyl-ACP + CoA <-> acyl carrier protein + fa6coa,Iso-C16:0 CoA Isohexadecanoyl-CoA | cytosol | 2.3.1.180 | SA21196_RS12365 | -
15-methyl-hexa-decanoyl-ACP[acyl-carrier-protein] transferase | 15-methyl-hexa-decanoyl-ACP + CoA <-> acyl carrier protein + fa11coa, Iso-C17:0 CoA Isoheptadecanoyl-CoA | cytosol | 2.3.1.180 | SA21196_RS12365 | -
13-methyl-tetra-decanoyl-ACP[acyl-carrier-protein] transferase | 13-methyl-tetra-decanoyl-ACP + CoA <-> acyl carrier protein + fa3coa,Iso-C15:0 CoA Isopentadecanoyl-CoA | cytosol | 2.3.1.180 | SA21196_RS12365 | -
12-methyl-tridecanoyl-ACP[acyl-carrier-protein] transferase | 12-methyl-tridecanoyl-ACP + CoA <-> acyl carrier protein + fa1coa,Iso-C14:0 CoA Isotetradecanoyl-CoA | cytosol | 2.3.1.180 | SA21196_RS12365 | -
3-methylbutanoyl-CoA[acyl-carrier-protein] transferase | acyl carrier protein + Isovaleryl-CoA <-> 3-methylbutanoyl-ACP,isovaleryl-ACP + CoA | cytosol | 2.3.1.180 | SA21196_RS12365 | -
hexadecanoyl-ACP[acyl-carrier-protein] transferase | CoA + Palmitoyl-ACP (n-C16:0ACP) <-> acyl carrier protein + Palmitoyl-CoA (n-C16:0CoA) | cytosol | 2.3.1.180 | SA21196_RS12365 | -
stearyl-ACP[acyl-carrier-protein] transferase | CoA + Octadecanoyl-ACP (n-C18:0ACP) <-> acyl carrier protein + Stearoyl-CoA (n-C18:0CoA) | cytosol | 2.3.1.180 | SA21196_RS12365 | -
tetradecanoyl-ACP[acyl-carrier-protein] transferase | CoA + Myristoyl-ACP (n-C14:0ACP) <-> acyl carrier protein + Tetradecanoyl-CoA (n-C14:0CoA) | cytosol | 2.3.1.180 | SA21196_RS12365 | -
myristoyl-1-acylglycerol-3-phosphate O-acyltransferase | 1-tetradecanoyl-sn-glycerol 3-phosphate + Tetradecanoyl-CoA (n-C14:0CoA) -> CoA + 1,2-ditetradecanoyl-sn-glycerol 3-phosphate | cytosol | 2.3.1.51 | SA21196_RS07450 | -
CDP-diacylglycerol synthetase (n-C14:0) | CTP + H+ + 1,2-ditetradecanoyl-sn-glycerol 3-phosphate -> CDP-1,2-ditetradecanoylglycerol + Diphosphate | cytosol | 2.7.7.41 | SA21196_RS13575 | -
Phosphatidylglycerol synthase (n-C14:0) | CDP-1,2-ditetradecanoylglycerol + Glycerol 3-phosphate -> CMP + H+ + Phosphatidylglycerophosphate (ditetradecanoyl, n-C14:0) | cytosol | 2.7.8.5 | SA21196_RS13465 | -
stearoyl-1-acylglycerol-3-phosphate O-acyltransferase | 1-octadecanoyl-sn-glycerol 3-phosphate + Stearoyl-CoA (n-C18:0CoA) -> CoA + 1,2-dioctadecanoyl-sn-glycerol 3-phosphate | cytosol | 2.3.1.51 | SA21196_RS07450 | -
CDP-diacylglycerol synthetase (n-C18:0) | CTP + H+ + 1,2-dioctadecanoyl-sn-glycerol 3-phosphate -> CDP-1,2-dioctadecanoylglycerol + Diphosphate | cytosol | 2.7.7.41 | SA21196_RS13575 | -
Phosphatidylglycerol synthase (n-C18:0) | CDP-1,2-dioctadecanoylglycerol + Glycerol 3-phosphate -> CMP + H+ + Phosphatidylglycerophosphate (dioctadecanoyl, n-C18:0) | cytosol | 2.7.8.5 | SA21196_RS13465 | -
phosphatidylglycerol phosphate phosphatase (n-C18:0) | H2O + Phosphatidylglycerophosphate (dioctadecanoyl, n-C18:0) -> Phosphatidylglycerol (dioctadecanoyl, n-C18:0) + phosphate | cytosol | 3.1.3.27 | - | -
stearoyl-cardiolipin synthase | 2 Phosphatidylglycerol (dioctadecanoyl, n-C18:0) <-> cardiolipin (tetraoctadecanoyl, n-C18:0) + Glycerol | cytosol | 2.7.8.- | SA21196_RS13195 or SA21196_RS15290 | -
myristoyl-cardiolipin synthase | 2 Phosphatidylglycerol (ditetradecanoyl, n-C14:0) <-> cardiolipin (tetratetradecanoyl, n-C14:0) + Glycerol | cytosol | 2.7.8.- | SA21196_RS13195 or SA21196_RS15290 | -
palmitoyl-cardiolipin synthase | 2 Phosphatidylglycerol (dihexadecanoyl, n-C16:0) <-> cardiolipin (tetrahexadecanoyl, n-C16:0) + Glycerol | cytosol | 2.7.8.- | SA21196_RS13195 or SA21196_RS15290 | -
anteisopentadecanoyl-cardiolipin synthase | 2 Phosphatidylglycerol (12-methyl-tetradecanoyl, anteiso-C15) <-> cardiolipin (12-methyl-tetradecanoyl, anteiso-C15) + Glycerol | cytosol | 2.7.8.- | SA21196_RS13195 or SA21196_RS15290 | -
anteisoheptadecanoyl-cardiolipin synthase | 2 Phosphatidylglycerol (14-methyl-hexadecanoyl, anteiso-C17) <-> cardiolipin (14-methyl-hexadecanoyl, anteiso-C17) + Glycerol | cytosol | 2.7.8.- | SA21196_RS15290 or SA21196_RS13195 | -
isotetradecanoyl-cardiolipin synthase | 2 Phosphatidylglycerol (12-methyltridecanoyl, iso-C14) <-> cardiolipin (12-methyl-tridecanoyl, iso-C14) + Glycerol | cytosol | 2.7.8.- | SA21196_RS15290 or SA21196_RS13195 | -
isopentadecanoyl-cardiolipin synthase | 2 Phosphatidylglycerol (13-methyltetradecanoyl, iso-C15) <-> cardiolipin (13-methyl-tetradecanoyl, iso-C15) + Glycerol | cytosol | 2.7.8.- | SA21196_RS13195 or SA21196_RS15290 | -
isohexadecanoyl-cardiolipin synthase | 2 Phosphatidylglycerol (14-methylpentadecanoyl, iso-C16) <-> cardiolipin (14-methyl-pentadecanoyl, iso-C16) + Glycerol | cytosol | 2.7.8.- | SA21196_RS15290 or SA21196_RS13195 | -
isoheptadecanoyl-cardiolipin synthase | 2 Phosphatidylglycerol (15-methyl-hexadecanoyl, iso-C17) <-> cardiolipin (15-methyl-hexadecanoyl, iso-C17) + Glycerol | cytosol | 2.7.8.- | SA21196_RS13195 or SA21196_RS15290 | -
Glycerol Kinase | ATP + Glycerol -> ADP + Glycerol 3-phosphate + H+ | cytosol | 2.7.1.30 | SA21196_RS13385 | -
glycerol-3-phosphate acyltransferase (C12:0) | Dodecanoyl-ACP (n-C12:0ACP) + Glycerol 3-phosphate -> 1-acyl-sn-glycerol 3-phosphate(2-) + acyl carrier protein | cytosol | 2.3.1.15 | SA21196_RS12370 and SA21196_RS12765 | -
1-tetradecanoyl-sn-glycerol 3-phosphate O-acyltransferase (n-C12:0) | 1-acyl-sn-glycerol 3-phosphate(2-) + Dodecanoyl-ACP (n-C12:0ACP) -> acyl carrier protein + 1,2-didodecanoyl-sn-glycerol 3-phosphate | cytosol | 2.3.1.51 | SA21196_RS07450 | -
CDP-diacylglycerol synthetase (n-C12:0) | CTP + H+ + 1,2-didodecanoyl-sn-glycerol 3-phosphate -> CDP-1,2-didodecanoylglycerol + Diphosphate | cytosol | 2.7.7.41 | SA21196_RS13575 | -
Phosphatidylglycerol synthase (n-C12:0) | CDP-1,2-didodecanoylglycerol + Glycerol 3-phosphate -> CMP + H+ + Phosphatidylglycerophosphate (didodecanoyl, n-C12:0) | cytosol | 2.7.8.5 | SA21196_RS13465 | -
Lysophospholipase L1 (2-acylglycerophosphotidate, n-C12:0) | 1-acyl-sn-glycerol 3-phosphate(2-) + H2O -> laurate + Glycerol 3-phosphate + H+ | cytosol | 3.1.1.5 | SA21196_RS13375 or SA21196_RS07630 | -
glycerol-3-phosphate acyltransferase (C14:0) | Glycerol 3-phosphate + Myristoyl-ACP (n-C14:0ACP) -> 1-tetradecanoyl-sn-glycerol 3-phosphate + acyl carrier protein | cytosol | 2.3.1.15 | SA21196_RS12765 and SA21196_RS12370 | -
1-tetradecanoyl-sn-glycerol 3-phosphate O-acyltransferase (n-C14:0) | 1-tetradecanoyl-sn-glycerol 3-phosphate + Myristoyl-ACP (n-C14:0ACP) -> acyl carrier protein + 1,2-ditetradecanoyl-sn-glycerol 3-phosphate | cytosol | 2.3.1.51 | SA21196_RS07450 | -
Lysophospholipase L1 (2-acylglycerophosphotidate, n-C14:0) | 1-tetradecanoyl-sn-glycerol 3-phosphate + H2O -> Glycerol 3-phosphate + H+ + tetradecanoate (n-C14:0) | cytosol | 3.1.1.5 | SA21196_RS13375 or SA21196_RS07630 | -
glycerol-3-phosphate acyltransferase (C14:1) | Glycerol 3-phosphate + cis-tetradec-7-enoyl-[acyl-carrier protein] (n-C14:1) -> 1-tetradec-7-enoyl-sn-glycerol 3-phosphate + acyl carrier protein | cytosol | 2.3.1.15 | SA21196_RS12765 and SA21196_RS12370 | -
1-tetradec-7-enoyl-sn-glycerol 3-phosphate O-acyltransferase (n-C14:1) | 1-tetradec-7-enoyl-sn-glycerol 3-phosphate + cis-tetradec-7-enoyl-[acyl-carrier protein] (n-C14:1) -> acyl carrier protein + 1,2-ditetradec-7-enoyl-sn-glycerol 3-phosphate | cytosol | 2.3.1.51 | SA21196_RS07450 | -
CDP-diacylglycerol synthetase (n-C14:1) | CTP + H+ + 1,2-ditetradec-7-enoyl-sn-glycerol 3-phosphate -> CDP-1,2-ditetradec-7-enoylglycerol + Diphosphate | cytosol | 2.7.7.41 | SA21196_RS13575 | -
Phosphatidylglycerol synthase (n-C14:1) | CDP-1,2-ditetradec-7-enoylglycerol + Glycerol 3-phosphate -> CMP + H+ + Phosphatidylglycerophosphate (ditetradec-7-enoyl, n-C14:1) | cytosol | 2.7.8.5 | SA21196_RS13465 | -
Lysophospholipase L1 (2-acylglycerophosphotidate, n-C14:1) | 1-tetradec-7-enoyl-sn-glycerol 3-phosphate + H2O -> Glycerol 3-phosphate + H+ + tetradecenoate (n-C14:1) | cytosol | 3.1.1.5 | SA21196_RS13375 or SA21196_RS07630 | -
glycerol-3-phosphate acyltransferase (C16:0) | Glycerol 3-phosphate + Palmitoyl-ACP (n-C16:0ACP) -> 1-hexadecanoyl-sn-glycerol 3-phosphate + acyl carrier protein | cytosol | 2.3.1.15 | SA21196_RS12370 and SA21196_RS12765 | -
palmitoyl-1-acylglycerol-3-phosphate O-acyltransferase | 1-hexadecanoyl-sn-glycerol 3-phosphate + Palmitoyl-CoA (n-C16:0CoA) -> CoA + 1,2-dihexadecanoyl-sn-glycerol 3-phosphate | cytosol | 2.3.1.51 | SA21196_RS07450 | -
CDP-diacylglycerol synthetase (n-C16:0) | CTP + H+ + 1,2-dihexadecanoyl-sn-glycerol 3-phosphate -> CDP-1,2-dihexadecanoylglycerol + Diphosphate | cytosol | 2.7.7.41 | SA21196_RS13575 | -
Phosphatidylglycerol synthase (n-C16:0) | CDP-1,2-dihexadecanoylglycerol + Glycerol 3-phosphate -> CMP + H+ + Phosphatidylglycerophosphate (dihexadecanoyl, n-C16:0) | cytosol | 2.7.8.5 | SA21196_RS13465 | -
1-hexadecanoyl-sn-glycerol 3-phosphate O-acyltransferase (n-C16:0) | 1-hexadecanoyl-sn-glycerol 3-phosphate + Palmitoyl-ACP (n-C16:0ACP) -> acyl carrier protein + 1,2-dihexadecanoyl-sn-glycerol 3-phosphate | cytosol | 2.3.1.51 | SA21196_RS07450 | -
Lysophospholipase L1 (2-acylglycerophosphotidate, n-C16:0) | 1-hexadecanoyl-sn-glycerol 3-phosphate + H2O -> Glycerol 3-phosphate + H+ + Hexadecanoate (n-C16:0) | cytosol | 3.1.1.5 | SA21196_RS13375 or SA21196_RS07630 | -
glycerol-3-phosphate acyltransferase (C16:1) | Glycerol 3-phosphate + cis-hexadec-9-enoyl-[acyl-carrier protein] (n-C16:1) -> 1-hexadec-9-enoyl-sn-glycerol 3-phosphate + acyl carrier protein | cytosol | 2.3.1.15 | SA21196_RS12370 and SA21196_RS12765 | -
1-hexadec-7-enoyl-sn-glycerol 3-phosphate O-acyltransferase (n-C16:1) | 1-hexadec-9-enoyl-sn-glycerol 3-phosphate + cis-hexadec-9-enoyl-[acyl-carrier protein] (n-C16:1) -> acyl carrier protein + 1,2-dihexadec-9-enoyl-sn-glycerol 3-phosphate | cytosol | 2.3.1.51 | SA21196_RS07450 | -
CDP-diacylglycerol synthetase (n-C16:1) | CTP + H+ + 1,2-dihexadec-9-enoyl-sn-glycerol 3-phosphate -> CDP-1,2-dihexadec-9-enoylglycerol + Diphosphate | cytosol | 2.7.7.41 | SA21196_RS13575 | -
Phosphatidylglycerol synthase (n-C16:1) | CDP-1,2-dihexadec-9-enoylglycerol + Glycerol 3-phosphate -> CMP + H+ + Phosphatidylglycerophosphate (dihexadec-9-enoyl, n-C16:1) | cytosol | 2.7.8.5 | SA21196_RS13465 | -
Lysophospholipase L1 (2-acylglycerophosphotidate, n-C16:1) | 1-hexadec-9-enoyl-sn-glycerol 3-phosphate + H2O -> Glycerol 3-phosphate + H+ + Hexadecenoate (n-C16:1) | cytosol | 3.1.1.5 | SA21196_RS07630 or SA21196_RS13375 | -
glycerol-3-phosphate acyltransferase (C18:0) | Glycerol 3-phosphate + Octadecanoyl-ACP (n-C18:0ACP) -> 1-octadecanoyl-sn-glycerol 3-phosphate + acyl carrier protein | cytosol | 2.3.1.15 | SA21196_RS12370 and SA21196_RS12765 | -
1-octadecanoyl-sn-glycerol 3-phosphate O-acyltransferase (n-C18:0) | 1-octadecanoyl-sn-glycerol 3-phosphate + Octadecanoyl-ACP (n-C18:0ACP) -> acyl carrier protein + 1,2-dioctadecanoyl-sn-glycerol 3-phosphate | cytosol | 2.3.1.51 | SA21196_RS07450 | -
Phosphatidate phosphatase (n-C18:0) | H2O + 1,2-dioctadecanoyl-sn-glycerol 3-phosphate -> 1,2-Diacyl-sn-glycerol (dioctadecanoyl, n-C18:0) + phosphate | cytosol | 3.1.3.4 | - | -
diacylglycerol kinase (n-C18:0) | 1,2-Diacyl-sn-glycerol (dioctadecanoyl, n-C18:0) + ATP -> ADP + H+ + 1,2-dioctadecanoyl-sn-glycerol 3-phosphate | cytosol | 2.7.1.107 | SA21196_RS14070 | -
Lysophospholipase L1 (2-acylglycerophosphotidate, n-C18:0) | 1-octadecanoyl-sn-glycerol 3-phosphate + H2O -> Glycerol 3-phosphate + H+ + octadecanoate (n-C18:0) | cytosol | 3.1.1.5 | SA21196_RS13375 or SA21196_RS07630 | -
glycerol-3-phosphate acyltransferase (C18:1) | Glycerol 3-phosphate + cis-octadec-11-enoyl-[acyl-carrier protein] (n-C18:1) -> 1-octadec-11-enoyl-sn-glycerol 3-phosphate + acyl carrier protein | cytosol | 2.3.1.15 | SA21196_RS12370 and SA21196_RS12765 | -
1-octadec-7-enoyl-sn-glycerol 3-phosphate O-acyltransferase (n-C18:1) | 1-octadec-11-enoyl-sn-glycerol 3-phosphate + cis-octadec-11-enoyl-[acyl-carrier protein] (n-C18:1) -> acyl carrier protein + 1,2-dioctadec-11-enoyl-sn-glycerol 3-phosphate | cytosol | 2.3.1.51 | SA21196_RS07450 | -
CDP-diacylglycerol synthetase (n-C18:1) | CTP + H+ + 1,2-dioctadec-11-enoyl-sn-glycerol 3-phosphate -> CDP-1,2-dioctadec-11-enoylglycerol + Diphosphate | cytosol | 2.7.7.41 | SA21196_RS13575 | -
Phosphatidylglycerol synthase (n-C18:1) | CDP-1,2-dioctadec-11-enoylglycerol + Glycerol 3-phosphate -> CMP + H+ + Phosphatidylglycerophosphate (dioctadec-11-enoyl, n-C18:1) | cytosol | 2.7.8.5 | SA21196_RS13465 | -
Lysophospholipase L1 (2-acylglycerophosphotidate, n-C18:1) | 1-octadec-11-enoyl-sn-glycerol 3-phosphate + H2O -> Glycerol 3-phosphate + H+ + octadecenoate (n-C18:1) | cytosol | 3.1.1.5 | SA21196_RS07630 or SA21196_RS13375 | -
anteisopentadecanoyl-glycerol-3-phosphate O-acyltransferase | fa4coa,Anteiso-C15:0 CoA Anteisopentadecanoyl-CoA + Glycerol 3-phosphate + H+ -> 1-anteisopentadecanoyl-sn-glycerol 3-phosphate (12-methyl-tetradecanoyl, anteiso-C15) + CoA | cytosol | 2.3.1.15 | SA21196_RS12765 and SA21196_RS12370 | -
anteisopentadecanoyl-1-acylglycerol-3-phosphate O-acyltransferase | 1-anteisopentadecanoyl-sn-glycerol 3-phosphate (12-methyl-tetradecanoyl, anteiso-C15) + fa4coa,Anteiso-C15:0 CoA Anteisopentadecanoyl-CoA -> CoA + H+ + 1,2-dianteisopentadecanoyl-sn-glycerol 3-phosphate (12-methyl-tetradecanoyl, anteiso-C15) | cytosol | 2.3.1.51 | SA21196_RS07450 | -
anteisopentadecanoyl-phosphatidate cytidylyltransferase | CTP + H+ + 1,2-dianteisopentadecanoyl-sn-glycerol 3-phosphate (12-methyl-tetradecanoyl, anteiso-C15) -> CDP-1,2-dianteisopentadecanoylglycerol (12-methyl-tetradecanoyl, anteiso-C15) + Diphosphate | cytosol | 2.7.7.41 | SA21196_RS13575 | -
anteisopentadecanoyl-CDPdiacylglycerolsn-glycerol-3-phosphate 3-phosphatidyltransferase | CDP-1,2-dianteisopentadecanoylglycerol (12-methyl-tetradecanoyl, anteiso-C15) + Glycerol 3-phosphate -> CMP + H+ + Phosphatidylglycerophosphate (12-methyl-tetradecanoyl, anteiso-C15) | cytosol | 2.7.8.5 | SA21196_RS13465 | -
anteisoheptadecanoyl-glycerol-3-phosphate O-acyltransferase | fa12coa,Anteiso-C17:0 CoA Anteisoheptadecanoyl-CoA + Glycerol 3-phosphate -> 1-anteisoheptadecanoyl-sn-glycerol 3-phosphate (14-methyl-hexadecanoyl, anteiso-C17) + CoA | cytosol | 2.3.1.15 | SA21196_RS12370 and SA21196_RS12765 | -
anteisoheptadecanoyl-1-acylglycerol-3-phosphate O-acyltransferase | 1-anteisoheptadecanoyl-sn-glycerol 3-phosphate (14-methyl-hexadecanoyl, anteiso-C17) + fa12coa,Anteiso-C17:0 CoA Anteisoheptadecanoyl-CoA -> CoA + 1,2-dianteisoheptadecanoyl-sn-glycerol 3-phosphate (14-methyl-hexadecanoyl, anteiso-C17) | cytosol | 2.3.1.51 | SA21196_RS07450 | -
anteisoheptadecanoyl-phosphatidate cytidylyltransferase | CTP + H+ + 1,2-dianteisoheptadecanoyl-sn-glycerol 3-phosphate (14-methyl-hexadecanoyl, anteiso-C17) -> CDP-1,2-dianteisoheptadecanoylglycerol (14-methyl-hexadecanoyl, anteiso-C17) + Diphosphate | cytosol | 2.7.7.41 | SA21196_RS13575 | -
anteisoheptadecanoyl-CDPdiacylglycerolsn-glycerol-3-phosphate 3-phosphatidyltransferase | CDP-1,2-dianteisoheptadecanoylglycerol (14-methyl-hexadecanoyl, anteiso-C17) + Glycerol 3-phosphate -> CMP + H+ + Phosphatidylglycerophosphate (14-methyl-hexadecanoyl, anteiso-C17) | cytosol | 2.7.8.5 | SA21196_RS13465 | -
anteisoheptadecanoyl-Phosphatidylglycerophosphate phosphohydrolase | H2O + Phosphatidylglycerophosphate (14-methyl-hexadecanoyl, anteiso-C17) -> Phosphatidylglycerol (14-methyl-hexadecanoyl, anteiso-C17) + phosphate | cytosol | 3.1.3.27 | - | -
anteisoheptadecanoyl-CDPdiacylglycerol-serine O-phosphatidyltransferase | CDP-1,2-dianteisoheptadecanoylglycerol (14-methyl-hexadecanoyl, anteiso-C17) + L-serine -> CMP + H+ + Phosphatidylserine (14-methyl-hexadecanoyl, anteiso-C17) | cytosol | 2.7.8.8 | - | -
anteisoheptadecanoyl-phosphatidylserine decarboxylase | H+ + Phosphatidylserine (14-methyl-hexadecanoyl, anteiso-C17) -> CO2 + Phosphatidylethanolamine (14-methyl-hexadecanoyl, anteiso-C17) | cytosol | 4.1.1.65 | - | -
anteisoheptadecanoyl-phosphatidic acid phosphatase | H2O + 1,2-dianteisoheptadecanoyl-sn-glycerol 3-phosphate (14-methyl-hexadecanoyl, anteiso-C17) -> 1,2-Dianteisoheptadecanoyl-sn-glycerol + phosphate | cytosol | 3.1.3.4 | - | -
anteisoheptadecanoyl-UDP-glucosyltransferase (monoglucosyl) | 1,2-Dianteisoheptadecanoyl-sn-glycerol + UDPglucose <-> H+ + Monoglucosyl-1,2 dianteisoheptadecanoylglycerol + UDP | cytosol | - | SA21196_RS10415 | -
anteisoheptadecanoyl-UDP-glucosyltransferase (diglucosyl) | Monoglucosyl-1,2 dianteisoheptadecanoylglycerol + UDPglucose <-> Diglucosyl-1,2 dianteisoheptadecanoylglycerol + H+ + UDP | cytosol | - | SA21196_RS10415 | -
anteisoheptadecanoyl-Diacylglycerol kinase | 1,2-Dianteisoheptadecanoyl-sn-glycerol + ATP -> ADP + H+ + 1,2-dianteisoheptadecanoyl-sn-glycerol 3-phosphate (14-methyl-hexadecanoyl, anteiso-C17) | cytosol | 2.7.1.107 | SA21196_RS14070 | -
isotetradecanoyl-glycerol-3-phosphate O-acyltransferase | Glycerol 3-phosphate + H+ + fa1coa,Iso-C14:0 CoA Isotetradecanoyl-CoA -> 1-isotetradecanoyl-sn-glycerol 3-phosphate (12-methyl-tridecanoyl, iso-C14) + CoA | cytosol | 2.3.1.15 | SA21196_RS12370 and SA21196_RS12765 | -
isotetradecanoyl-1-acylglycerol-3-phosphate O-acyltransferase | 1-isotetradecanoyl-sn-glycerol 3-phosphate (12-methyl-tridecanoyl, iso-C14) + fa1coa,Iso-C14:0 CoA Isotetradecanoyl-CoA -> CoA + H+ + 1,2-diisotetradecanoyl-sn-glycerol 3-phosphate (12-methyl-tridecanoyl, iso-C14) | cytosol | 2.3.1.51 | SA21196_RS07450 | -
isotetradecanoyl-phosphatidate cytidylyltransferase | CTP + H+ + 1,2-diisotetradecanoyl-sn-glycerol 3-phosphate (12-methyl-tridecanoyl, iso-C14) -> CDP-1,2-diisotetradecanoylglycerol (12-methyl-tridecanoyl, iso-C14) + Diphosphate | cytosol | 2.7.7.41 | SA21196_RS13575 | -
isotetradecanoyl-CDPdiacylglycerolsn-glycerol-3-phosphate 3-phosphatidyltransferase | CDP-1,2-diisotetradecanoylglycerol (12-methyl-tridecanoyl, iso-C14) + Glycerol 3-phosphate -> CMP + H+ + Phosphatidylglycerophosphate (12-methyltridecanoyl, iso-C14) | cytosol | 2.7.8.5 | SA21196_RS13465 | -
isopentadecanoyl-glycerol-3-phosphate O-acyltransferase | Glycerol 3-phosphate + H+ + fa3coa,Iso-C15:0 CoA Isopentadecanoyl-CoA -> 1-isopentadecanoyl-sn-glycerol 3-phosphate (13-methyl-tetradecanoyl, iso-C15) + CoA | cytosol | 2.3.1.15 | SA21196_RS12370 and SA21196_RS12765 | -
isopentadecanoyl-1-acylglycerol-3-phosphate O-acyltransferase | 1-isopentadecanoyl-sn-glycerol 3-phosphate (13-methyl-tetradecanoyl, iso-C15) + fa3coa,Iso-C15:0 CoA Isopentadecanoyl-CoA -> CoA + H+ + 1,2-diisopentadecanoyl-sn-glycerol 3-phosphate (13-methyl-tetradecanoyl, iso-C15) | cytosol | 2.3.1.51 | SA21196_RS07450 | -
isopentadecanoyl-phosphatidate cytidylyltransferase | CTP + H+ + 1,2-diisopentadecanoyl-sn-glycerol 3-phosphate (13-methyl-tetradecanoyl, iso-C15) -> CDP-1,2-diisopentadecanoylglycerol (13-methyl-tetradecanoyl, iso-C15) + Diphosphate | cytosol | 2.7.7.41 | SA21196_RS13575 | -
isopentadecanoyl-CDPdiacylglycerolsn-glycerol-3-phosphate 3-phosphatidyltransferase | CDP-1,2-diisopentadecanoylglycerol (13-methyl-tetradecanoyl, iso-C15) + Glycerol 3-phosphate -> CMP + H+ + Phosphatidylglycerophosphate (13-methyltetradecanoyl, iso-C15) | cytosol | 2.7.8.5 | SA21196_RS13465 | -
isohexadecanoyl-glycerol-3-phosphate O-acyltransferase | Glycerol 3-phosphate + H+ + fa6coa,Iso-C16:0 CoA Isohexadecanoyl-CoA -> 1-isohexadecanoyl-sn-glycerol 3-phosphate (14-methyl-pentadecanoyl, iso-C16) + CoA | cytosol | 2.3.1.15 | SA21196_RS12370 and SA21196_RS12765 | -
isohexadecanoyl-1-acylglycerol-3-phosphate O-acyltransferase | 1-isohexadecanoyl-sn-glycerol 3-phosphate (14-methyl-pentadecanoyl, iso-C16) + fa6coa,Iso-C16:0 CoA Isohexadecanoyl-CoA -> CoA + H+ + 1,2-diisohexadecanoyl-sn-glycerol 3-phosphate (14-methyl-pentadecanoyl, iso-C16) | cytosol | 2.3.1.51 | SA21196_RS07450 | -
isohexadecanoyl-phosphatidate cytidylyltransferase | CTP + H+ + 1,2-diisohexadecanoyl-sn-glycerol 3-phosphate (14-methyl-pentadecanoyl, iso-C16) -> CDP-1,2-diisohexadecanoylglycerol (14-methyl-pentadecanoyl, iso-C16) + Diphosphate | cytosol | 2.7.7.41 | SA21196_RS13575 | -
isohexadecanoyl-CDPdiacylglycerolsn-glycerol-3-phosphate 3-phosphatidyltransferase | CDP-1,2-diisohexadecanoylglycerol (14-methyl-pentadecanoyl, iso-C16) + Glycerol 3-phosphate -> CMP + H+ + Phosphatidylglycerophosphate (14-methylpentadecanoyl, iso-C16) | cytosol | 2.7.8.5 | SA21196_RS13465 | -
isoheptadecanoyl-glycerol-3-phosphate O-acyltransferase | Glycerol 3-phosphate + fa11coa, Iso-C17:0 CoA Isoheptadecanoyl-CoA -> 1-isoheptadecanoyl-sn-glycerol 3-phosphate (15-methyl-hexadecanoyl, iso-C17) + CoA | cytosol | 2.3.1.15 | SA21196_RS12370 and SA21196_RS12765 | -
isoheptadecanoyl-1-acylglycerol-3-phosphate O-acyltransferase | 1-isoheptadecanoyl-sn-glycerol 3-phosphate (15-methyl-hexadecanoyl, iso-C17) + fa11coa, Iso-C17:0 CoA Isoheptadecanoyl-CoA -> CoA + 1,2-diisoheptadecanoyl-sn-glycerol 3-phosphate (15-methyl-hexadecanoyl, iso-C17) | cytosol | 2.3.1.51 | SA21196_RS07450 | -
isoheptadecanoyl-phosphatidate cytidylyltransferase | CTP + H+ + 1,2-diisoheptadecanoyl-sn-glycerol 3-phosphate (15-methyl-hexadecanoyl, iso-C17) -> CDP-1,2-diisoheptadecanoylglycerol (15-methyl-hexadecanoyl, iso-C17) + Diphosphate | cytosol | 2.7.7.41 | SA21196_RS13575 | -
isoheptadecanoyl-CDPdiacylglycerolsn-glycerol-3-phosphate 3-phosphatidyltransferase | CDP-1,2-diisoheptadecanoylglycerol (15-methyl-hexadecanoyl, iso-C17) + Glycerol 3-phosphate -> CMP + H+ + Phosphatidylglycerophosphate (15-methyl-hexadecanoyl, iso-C17) | cytosol | 2.7.8.5 | SA21196_RS13465 | -
isoheptadecanoyl-Phosphatidylglycerophosphate phosphohydrolase | H2O + Phosphatidylglycerophosphate (15-methyl-hexadecanoyl, iso-C17) -> Phosphatidylglycerol (15-methyl-hexadecanoyl, iso-C17) + phosphate | cytosol | 3.1.3.27 | - | -
isoheptadecanoyl-CDPdiacylglycerol-serine O-phosphatidyltransferase | CDP-1,2-diisoheptadecanoylglycerol (15-methyl-hexadecanoyl, iso-C17) + L-serine -> CMP + H+ + Phosphatidylserine (15-methyl-hexadecanoyl, iso-C17) | cytosol | 2.7.8.8 | - | -
isoheptadecanoyl-phosphatidylserine decarboxylase | H+ + Phosphatidylserine (15-methyl-hexadecanoyl, iso-C17) -> CO2 + Phosphatidylethanolamine (15-methyl-hexadecanoyl, iso-C17) | cytosol | 4.1.1.65 | - | -
isoheptadecanoyl-phosphatidic acid phosphatase | H2O + 1,2-diisoheptadecanoyl-sn-glycerol 3-phosphate (15-methyl-hexadecanoyl, iso-C17) -> 1,2-Diisoheptadecanoyl-sn-glycerol + phosphate | cytosol | 3.1.3.4 | - | -
isoheptadecanoyl-Diacylglycerol kinase | 1,2-Diisoheptadecanoyl-sn-glycerol + ATP -> ADP + H+ + 1,2-diisoheptadecanoyl-sn-glycerol 3-phosphate (15-methyl-hexadecanoyl, iso-C17) | cytosol | 2.7.1.107 | SA21196_RS14070 | -
glycerol-3-phosphate cytidylyltransferase | CTP + Glycerol 3-phosphate + H+ -> CDPglycerol + Diphosphate | cytosol | 2.7.7.39 | SA21196_RS16385 | -
Glycerol-3-Phosphate Dehydrogenase (NAD) | Glycerol 3-phosphate + NAD+ <-> Dihydroxyacetone phosphate + H+ + NADH | cytosol | 1.1.1.94 | SA21196_RS08755 | -
Alkaline Phosphatase | Dihydroxyacetone phosphate + H2O -> glycerone + phosphate | cytosol | 3.1.3.1 | SA21196_RS09080 | -
glycerol-3-phosphate dehydrogenase (NADP) | Glycerol 3-phosphate + NADP+ -> Dihydroxyacetone phosphate + H+ + NADPH | cytosol | 1.1.1.94 | SA21196_RS08755 | -
glycerol-3-phosphate dehydrogenase (ubiquinone-8) | Glycerol 3-phosphate + Ubiquinone-8 -> Dihydroxyacetone phosphate + Ubiquinol-8 | cytosol | 1.1.99.5 | SA21196_RS13380 | -
glycerol-3-phosphate dehydrogenase (menaquinone-8) | Glycerol 3-phosphate + Menaquinone 8 -> Dihydroxyacetone phosphate + Menaquinol 8 | cytosol | 1.1.99.5 | SA21196_RS13380 | -
glycerol-3-phosphate dehydrogenase (demethylmenaquinone-8) | 2-Demethylmenaquinone 8 + Glycerol 3-phosphate -> 2-Demethylmenaquinol 8 + Dihydroxyacetone phosphate | cytosol | 1.1.99.5 | SA21196_RS13380 | -
glycerol 3 phosphate dehydrogenase FAD irreversible | FAD + Glycerol 3-phosphate -> Dihydroxyacetone phosphate + FADH2 | cytosol | - | SA21196_RS13380 | -
Phosphatidylserine syntase (n-C18:0) | CDP-1,2-dioctadecanoylglycerol + L-serine -> CMP + H+ + phosphatidylserine (dioctadecanoyl, n-C18:0) | cytosol | 2.7.8.8 | - | -
Phosphatidylserine decarboxylase (n-C18:0) | H+ + phosphatidylserine (dioctadecanoyl, n-C18:0) -> CO2 + phosphatidylethanolamine (dioctadecanoyl, n-C18:0) | cytosol | 4.1.1.65 | - | -
anteisopentadecanoyl-UDP-glucosyltransferase (monoglucosyl) | 1,2-Dianteisopentadecanoyl-sn-glycerol + UDPglucose <-> H+ + Monoglucosyl-1,2 dianteisopentadecanoylglycerol + UDP | cytosol | - | SA21196_RS10415 | -
anteisopentadecanoyl-UDP-glucosyltransferase (diglucosyl) | Monoglucosyl-1,2 dianteisopentadecanoylglycerol + UDPglucose <-> Diglucosyl-1,2 dianteisopentadecanoylglycerol + H+ + UDP | cytosol | - | SA21196_RS10415 | -
apolipoprotein N acyl transferase | Acetyl-CoA + H2O + 2,3,4,5-Tetrahydrodipicolinate <-> N Acetyl L 2 amino 6 oxopimelate + CoA | cytosol | 2.3.1.- | 904729.3.1174.peg | -
6-carboxyhexanoate-CoA ligase | ATP + CoA + Pimelate -> AMP + Pimeloyl-CoA + Diphosphate | cytosol | 6.2.1.14 | - | -
diacylglycerol kinase (n-C12:0) | 1,2-Diacyl-sn-glycerol (didodecanoyl, n-C12:0) + ATP -> ADP + H+ + 1,2-didodecanoyl-sn-glycerol 3-phosphate | cytosol | 2.7.1.107 | SA21196_RS14070 | -
diacylglycerol kinase (n-C14:0) | 1,2-Diacyl-sn-glycerol (ditetradecanoyl, n-C14:0) + ATP -> ADP + H+ + 1,2-ditetradecanoyl-sn-glycerol 3-phosphate | cytosol | 2.7.1.107 | SA21196_RS14070 | -
diacylglycerol kinase (n-C14:1) | 1,2-Diacyl-sn-glycerol (ditetradec-7-enoyl, n-C14:1) + ATP -> ADP + H+ + 1,2-ditetradec-7-enoyl-sn-glycerol 3-phosphate | cytosol | 2.7.1.107 | SA21196_RS14070 | -
diacylglycerol kinase (n-C16:0) | 1,2-Diacyl-sn-glycerol (dihexadecanoyl, n-C16:0) + ATP -> ADP + H+ + 1,2-dihexadecanoyl-sn-glycerol 3-phosphate | cytosol | 2.7.1.107 | SA21196_RS14070 | -
diacylglycerol kinase (n-C16:1) | 1,2-Diacyl-sn-glycerol (dihexadec-9-enoyl, n-C16:1) + ATP -> ADP + H+ + 1,2-dihexadec-9-enoyl-sn-glycerol 3-phosphate | cytosol | 2.7.1.107 | SA21196_RS14070 | -
diacylglycerol kinase (n-C18:1) | 1,2-Diacyl-sn-glycerol (dioctadec-11-enoyl, n-C18:1) + ATP -> ADP + H+ + 1,2-dioctadec-11-enoyl-sn-glycerol 3-phosphate | cytosol | 2.7.1.107 | SA21196_RS14070 | -
Glycerophosphodiester Phosphodiesterase (Glycerophosphocholine) | sn-Glycero-3-phosphocholine + H2O -> Choline + Glycerol 3-phosphate + H+ | cytosol | 3.1.4.2, 3.1.4.46 | SA21196_RS16865 or (SA21196_RS07420 or SA21196_RS14730 or SA21196_RS09920) | -
anteisopentadecanoyl-Diacylglycerol kinase | 1,2-Dianteisopentadecanoyl-sn-glycerol + ATP -> ADP + H+ + 1,2-dianteisopentadecanoyl-sn-glycerol 3-phosphate (12-methyl-tetradecanoyl, anteiso-C15) | cytosol | 2.7.1.107 | SA21196_RS14070 | -
isohexadecanoyl-Diacylglycerol kinase | 1,2-Diisohexadecanoyl-sn-glycerol + ATP -> ADP + H+ + 1,2-diisohexadecanoyl-sn-glycerol 3-phosphate (14-methyl-pentadecanoyl, iso-C16) | cytosol | 2.7.1.107 | SA21196_RS14070 | -
isopentadecanoyl-Diacylglycerol kinase | 1,2-Diisopentadecanoyl-sn-glycerol + ATP -> ADP + H+ + 1,2-diisopentadecanoyl-sn-glycerol 3-phosphate (13-methyl-tetradecanoyl, iso-C15) | cytosol | 2.7.1.107 | SA21196_RS14070 | -
isotetradecanoyl-Diacylglycerol kinase | 1,2-Diisotetradecanoyl-sn-glycerol + ATP -> ADP + H+ + 1,2-diisotetradecanoyl-sn-glycerol 3-phosphate (12-methyl-tridecanoyl, iso-C14) | cytosol | 2.7.1.107 | SA21196_RS14070 | -
Lysophospholipase L1 (2-acylglycerophosphoethanolamine, n-C12:0) | 1-Acyl-sn-glycero-3-phosphoethanolamine (n-C12:0) + H2O -> laurate + sn-Glycero-3-phosphoethanolamine + H+ | cytosol | 3.1.1.5 | SA21196_RS07630 or SA21196_RS13375 | -
Glycerophosphodiester phosphodiesterase (Glycerophosphoethanolamine) | sn-Glycero-3-phosphoethanolamine + H2O -> Ethanolamine + Glycerol 3-phosphate + H+ | cytosol | 3.1.4.46 | SA21196_RS16865 or (SA21196_RS09920 or SA21196_RS07420 or SA21196_RS14730) | -
Lysophospholipase L1 (2-acylglycerophosphoethanolamine, n-C14:0) | 1-Acyl-sn-glycero-3-phosphoethanolamine (n-C14:0) + H2O -> sn-Glycero-3-phosphoethanolamine + H+ + tetradecanoate (n-C14:0) | cytosol | 3.1.1.5 | SA21196_RS13375 or SA21196_RS07630 | -
Lysophospholipase L1 (2-acylglycerophosphoethanolamine, n-C14:1) | 1-Acyl-sn-glycero-3-phosphoethanolamine (n-C14:1) + H2O -> sn-Glycero-3-phosphoethanolamine + H+ + tetradecenoate (n-C14:1) | cytosol | 3.1.1.5 | SA21196_RS13375 or SA21196_RS07630 | -
Lysophospholipase L1 (2-acylglycerophosphoethanolamine, n-C16:0) | 1-Acyl-sn-glycero-3-phosphoethanolamine (n-C16:0) + H2O -> sn-Glycero-3-phosphoethanolamine + H+ + Hexadecanoate (n-C16:0) | cytosol | 3.1.1.5 | SA21196_RS13375 or SA21196_RS07630 | -
Lysophospholipase L1 (2-acylglycerophosphoethanolamine, n-C16:1) | 1-Acyl-sn-glycero-3-phosphoethanolamine (n-C16:1) + H2O -> sn-Glycero-3-phosphoethanolamine + H+ + Hexadecenoate (n-C16:1) | cytosol | 3.1.1.5 | SA21196_RS07630 or SA21196_RS13375 | -
Lysophospholipase L1 (2-acylglycerophosphoethanolamine, n-C18:0) | 1-Acyl-sn-glycero-3-phosphoethanolamine (n-C18:0) + H2O -> sn-Glycero-3-phosphoethanolamine + H+ + octadecanoate (n-C18:0) | cytosol | 3.1.1.5 | SA21196_RS13375 or SA21196_RS07630 | -
Lysophospholipase L1 (2-acylglycerophosphoethanolamine, n-C18:1) | 1-Acyl-sn-glycero-3-phosphoethanolamine (n-C18:1) + H2O -> sn-Glycero-3-phosphoethanolamine + H+ + octadecenoate (n-C18:1) | cytosol | 3.1.1.5 | SA21196_RS13375 or SA21196_RS07630 | -
Lysophospholipase L1 (2-acylglycerophosphoglycerol, n-C12:0) | 1-Acyl-sn-glycero-3-phosphoglycerol (n-C12:0) + H2O -> laurate + Glycerophosphoglycerol + H+ | cytosol | 3.1.1.5 | SA21196_RS07630 or SA21196_RS13375 | -
Glycerophosphodiester phosphodiesterase (Glycerophosphoglycerol) | Glycerophosphoglycerol + H2O -> Glycerol 3-phosphate + Glycerol + H+ | cytosol | 3.1.4.46 | SA21196_RS16865 or (SA21196_RS14730 or SA21196_RS07420 or SA21196_RS09920) | -
Lysophospholipase L1 (2-acylglycerophosphoglycerol, n-C14:0) | 1-Acyl-sn-glycero-3-phosphoglycerol (n-C14:0) + H2O -> Glycerophosphoglycerol + H+ + tetradecanoate (n-C14:0) | cytosol | 3.1.1.5 | SA21196_RS07630 or SA21196_RS13375 | -
Lysophospholipase L1 (2-acylglycerophosphoglycerol, n-C14:1) | 1-Acyl-sn-glycero-3-phosphoglycerol (n-C14:1) + H2O -> Glycerophosphoglycerol + H+ + tetradecenoate (n-C14:1) | cytosol | 3.1.1.5 | SA21196_RS13375 or SA21196_RS07630 | -
Lysophospholipase L1 (2-acylglycerophosphoglycerol, n-C16:0) | 1-Acyl-sn-glycero-3-phosphoglycerol (n-C16:0) + H2O -> Glycerophosphoglycerol + H+ + Hexadecanoate (n-C16:0) | cytosol | 3.1.1.5 | SA21196_RS07630 or SA21196_RS13375 | -
Lysophospholipase L1 (2-acylglycerophosphoglycerol, n-C16:1) | 1-Acyl-sn-glycero-3-phosphoglycerol (n-C16:1) + H2O -> Glycerophosphoglycerol + H+ + Hexadecenoate (n-C16:1) | cytosol | 3.1.1.5 | SA21196_RS07630 or SA21196_RS13375 | -
Lysophospholipase L1 (2-acylglycerophosphoglycerol, n-C18:0) | 1-Acyl-sn-glycero-3-phosphoglycerol (n-C18:0) + H2O -> Glycerophosphoglycerol + H+ + octadecanoate (n-C18:0) | cytosol | 3.1.1.5 | SA21196_RS07630 or SA21196_RS13375 | -
Lysophospholipase L1 (2-acylglycerophosphoglycerol, n-C18:1) | 1-Acyl-sn-glycero-3-phosphoglycerol (n-C18:1) + H2O -> Glycerophosphoglycerol + H+ + octadecenoate (n-C18:1) | cytosol | 3.1.1.5 | SA21196_RS07630 or SA21196_RS13375 | -
Lysophospholipase L2 (2-acylglycerophosphotidate, n-C12:0) | 2-dodecanoyl-sn-glycerol 3-phosphate + H2O -> laurate + Glycerol 3-phosphate + 2 H+ | cytosol | 3.1.1.5 | SA21196_RS07630 or SA21196_RS13375 | -
Lysophospholipase L2 (2-acylglycerophosphotidate, n-C14:0) | 2-tetradecanoyl-sn-glycerol 3-phosphate + H2O -> Glycerol 3-phosphate + 2 H+ + tetradecanoate (n-C14:0) | cytosol | 3.1.1.5 | SA21196_RS13375 or SA21196_RS07630 | -
Lysophospholipase L2 (2-acylglycerophosphotidate, n-C14:1) | 2-tetradec-7-enoyl-sn-glycerol 3-phosphate + H2O -> Glycerol 3-phosphate + 2 H+ + tetradecenoate (n-C14:1) | cytosol | 3.1.1.5 | SA21196_RS13375 or SA21196_RS07630 | -
Lysophospholipase L2 (2-acylglycerophosphotidate, n-C16:0) | 2-hexadecanoyl-sn-glycerol 3-phosphate + H2O -> Glycerol 3-phosphate + 2 H+ + Hexadecanoate (n-C16:0) | cytosol | 3.1.1.5 | SA21196_RS07630 or SA21196_RS13375 | -
Lysophospholipase L2 (2-acylglycerophosphotidate, n-C16:1) | 2-hexadec-9-enoyl-sn-glycerol 3-phosphate + H2O -> Glycerol 3-phosphate + 2 H+ + Hexadecenoate (n-C16:1) | cytosol | 3.1.1.5 | SA21196_RS13375 or SA21196_RS07630 | -
Lysophospholipase L2 (2-acylglycerophosphotidate, n-C18:0) | 2-octadecanoyl-sn-glycerol 3-phosphate + H2O -> Glycerol 3-phosphate + 2 H+ + octadecanoate (n-C18:0) | cytosol | 3.1.1.5 | SA21196_RS13375 or SA21196_RS07630 | -
Lysophospholipase L2 (2-acylglycerophosphotidate, n-C18:1) | 2-octadec-11-enoyl-sn-glycerol 3-phosphate + H2O -> Glycerol 3-phosphate + 2 H+ + octadecenoate (n-C18:1) | cytosol | 3.1.1.5 | SA21196_RS13375 or SA21196_RS07630 | -
Lysophospholipase L2 (2-acylglycerophosphoethanolamine, n-C12:0) | 2-Acyl-sn-glycero-3-phosphoethanolamine (n-C12:0) + H2O -> laurate + sn-Glycero-3-phosphoethanolamine + H+ | cytosol | 3.1.1.5 | SA21196_RS13375 or SA21196_RS07630 | -
Lysophospholipase L2 (2-acylglycerophosphoethanolamine, n-C14:0) | 2-Acyl-sn-glycero-3-phosphoethanolamine (n-C14:0) + H2O -> sn-Glycero-3-phosphoethanolamine + H+ + tetradecanoate (n-C14:0) | cytosol | 3.1.1.5 | SA21196_RS13375 or SA21196_RS07630 | -
Lysophospholipase L2 (2-acylglycerophosphoethanolamine, n-C14:1) | 2-Acyl-sn-glycero-3-phosphoethanolamine (n-C14:1) + H2O -> sn-Glycero-3-phosphoethanolamine + H+ + tetradecenoate (n-C14:1) | cytosol | 3.1.1.5 | SA21196_RS13375 or SA21196_RS07630 | -
Lysophospholipase L2 (2-acylglycerophosphoethanolamine, n-C16:0) | 2-Acyl-sn-glycero-3-phosphoethanolamine (n-C16:0) + H2O -> sn-Glycero-3-phosphoethanolamine + H+ + Hexadecanoate (n-C16:0) | cytosol | 3.1.1.5 | SA21196_RS13375 or SA21196_RS07630 | -
Lysophospholipase L2 (2-acylglycerophosphoethanolamine, n-C16:1) | 2-Acyl-sn-glycero-3-phosphoethanolamine (n-C16:1) + H2O -> sn-Glycero-3-phosphoethanolamine + H+ + Hexadecenoate (n-C16:1) | cytosol | 3.1.1.5 | SA21196_RS07630 or SA21196_RS13375 | -
Lysophospholipase L2 (2-acylglycerophosphoethanolamine, n-C18:0) | 2-Acyl-sn-glycero-3-phosphoethanolamine (n-C18:0) + H2O -> sn-Glycero-3-phosphoethanolamine + H+ + octadecanoate (n-C18:0) | cytosol | 3.1.1.5 | SA21196_RS07630 or SA21196_RS13375 | -
Lysophospholipase L2 (2-acylglycerophosphoethanolamine, n-C18:1) | 2-Acyl-sn-glycero-3-phosphoethanolamine (n-C18:1) + H2O -> sn-Glycero-3-phosphoethanolamine + H+ + octadecenoate (n-C18:1) | cytosol | 3.1.1.5 | SA21196_RS07630 or SA21196_RS13375 | -
Lysophospholipase L2 (2-acylglycerophosphoglycerol, n-C12:0) | 2-Acyl-sn-glycero-3-phosphoglycerol (n-C12:0) + H2O -> laurate + Glycerophosphoglycerol + H+ | cytosol | 3.1.1.5 | SA21196_RS13375 or SA21196_RS07630 | -
Lysophospholipase L2 (2-acylglycerophosphoglycerol, n-C14:0) | 2-Acyl-sn-glycero-3-phosphoglycerol (n-C14:0) + H2O -> Glycerophosphoglycerol + H+ + tetradecanoate (n-C14:0) | cytosol | 3.1.1.5 | SA21196_RS07630 or SA21196_RS13375 | -
Lysophospholipase L2 (2-acylglycerophosphoglycerol, n-C14:1) | 2-Acyl-sn-glycero-3-phosphoglycerol (n-C14:1) + H2O -> Glycerophosphoglycerol + H+ + tetradecenoate (n-C14:1) | cytosol | 3.1.1.5 | SA21196_RS07630 or SA21196_RS13375 | -
Lysophospholipase L2 (2-acylglycerophosphoglycerol, n-C16:0) | 2-Acyl-sn-glycero-3-phosphoglycerol (n-C16:0) + H2O -> Glycerophosphoglycerol + H+ + Hexadecanoate (n-C16:0) | cytosol | 3.1.1.5 | SA21196_RS07630 or SA21196_RS13375 | -
Lysophospholipase L2 (2-acylglycerophosphoglycerol, n-C16:1) | 2-Acyl-sn-glycero-3-phosphoglycerol (n-C16:1) + H2O -> Glycerophosphoglycerol + H+ + Hexadecenoate (n-C16:1) | cytosol | 3.1.1.5 | SA21196_RS07630 or SA21196_RS13375 | -
Lysophospholipase L2 (2-acylglycerophosphoglycerol, n-C18:0) | 2-Acyl-sn-glycero-3-phosphoglycerol (n-C18:0) + H2O -> Glycerophosphoglycerol + H+ + octadecanoate (n-C18:0) | cytosol | 3.1.1.5 | SA21196_RS07630 or SA21196_RS13375 | -
Lysophospholipase L2 (2-acylglycerophosphoglycerol, n-C18:1) | 2-Acyl-sn-glycero-3-phosphoglycerol (n-C18:1) + H2O -> Glycerophosphoglycerol + H+ + octadecenoate (n-C18:1) | cytosol | 3.1.1.5 | SA21196_RS07630 or SA21196_RS13375 | -

Genes: SA21196_RS12365, SA21196_RS07450, SA21196_RS10415, SA21196_RS09080, 904729.3.1174.peg, SA21196_RS13195, SA21196_RS15290, SA21196_RS14070, SA21196_RS13575, SA21196_RS12370, SA21196_RS12765, SA21196_RS16385, SA21196_RS08755, SA21196_RS13380, SA21196_RS13385, SA21196_RS16865, SA21196_RS07420, SA21196_RS14730, SA21196_RS09920, SA21196_RS13375, SA21196_RS07630, SA21196_RS13465